AGORA 1.03 Vibrio mimicus MB-451: Starch and sucrose metabolism
Organism: Vibrio mimicus MB-451
13 reactions and 9 genes.

- Maltose + maltotriose → D-glucose + Maltotetraose in the cytosol. Amylomaltase (maltotriose) (EC 2.4.1.25), encoded by g.2920.peg.2923.
- Maltose + Maltotetraose → D-glucose + maltopentaose in the cytosol. Amylomaltase (maltotetraose) (EC 2.4.1.25), encoded by g.2920.peg.2923.
- Maltose + maltopentaose → D-glucose + Maltohexaose in the cytosol. Amylomaltase (maltopentaose) (EC 2.4.1.25), encoded by g.2920.peg.2923.
- Maltose + Maltohexaose → D-glucose + maltoheptaose in the cytosol. Amylomaltase (maltohexaose) (EC 2.4.1.25), encoded by g.2920.peg.2923.
- cellobiose + H2O → 2 D-glucose in the cytosol. 1,4-beta-D-Glucan glucohydrolase (EC 3.2.1.21, 3.2.1.74), encoded by g.2920.peg.565.
- cellobiose + H2O ⇌ 2 beta D-glucose in the cytosol. 1,4-beta-D-Glucan glucohydrolase, reversible, encoded by g.2920.peg.565.
- ATP + cellobiose → 6-Phospho-beta-D-glucosyl-(1,4)-D-glucose + ADP + H+ in the cytosol. beta-glucoside kinase, cellobiose kinase, encoded by g.2920.peg.3723.
- ADP alpha-D-glucoside(2-) → ADP + Glycogen + H+ in the cytosol. glycogen synthase (ADPGlc) (EC 2.4.1.21), encoded by g.2920.peg.3048.
- Glycogen + phosphate → D-Glucose 1-phosphate in the cytosol. glycogen phosphorylase, encoded by g.2920.peg.2338.
- 3-Phospho-D-glyceroyl phosphate + D-Glucose 1-phosphate ⇌ 3-Phospho-D-glycerate + Alpha-D-Glucose 1,6-bisphosphate in the cytosol. 3 phospho D glyceroyl phosphate alpha D glucose 1 phosphate 6 phosphotransferase, encoded by g.2920.peg.3540.
- H2O + Maltose 6-phosphate → D-Glucose 6-phosphate + D-glucose in the cytosol. maltose-6-phosphate hydrolase, no gene assigned.
- H2O + alpha,alpha-Trehalose 6-phosphate → D-Glucose 6-phosphate + D-glucose in the cytosol. trehalose-6-phosphate hydrolase (EC 3.2.1.122, 3.2.1.93), encoded by g.2920.peg.383.
- H2O + UDPglucose → D-Glucose 1-phosphate + 2 H+ + UMP in the cytosol. UDPglucose Pyrophosphohydrolase (EC 3.6.1.45, 3.6.1.8, 3.6.1.9), encoded by g.2920.peg.2876 or g.2920.peg.3453.

Genes: g.2920.peg.2923, g.2920.peg.565, g.2920.peg.3723, g.2920.peg.3540, g.2920.peg.2338, g.2920.peg.3048, g.2920.peg.383, g.2920.peg.2876, g.2920.peg.3453